Central Metabolism in an organism or community that the file does not name
Subsystem of NT5009 (franciscozorrilla/melanie_screen_GEMs), a genome-scale metabolic model of an organism or community that the file does not name. It holds 3 reactions and 3 genes.
The model file names no subsystems; reactions are grouped by the subsystem or pathway that their identifiers have in BiGG, VMH, KEGG or MetaCyc, so a group may be only a fragment of its pathway.

reaction | equation | compartment | EC | gene rule | PMID
Gamma-hydroxybutyrate dehydrogenase (NADPH) | H+ + NADPH + Succinic semialdehyde <-> Gamma-hydroxybutyrate + NADP+ | cytosol | 1.1.1.-, 1.1.1. | CP001107_1_2297 | -
3-oxoacid CoA-transferase (Succinyl-CoA: acetoacetate) | Acetoacetate + Succinyl-CoA -> Acetoacetyl-CoA + Succinate | cytosol | 2.8.3.5 | CP001107_1_2726 | -
Pyruvate,phosphate dikinase. | ATP + Phosphate + Pyruvate -> AMP + H+ + Phosphoenolpyruvate + Diphosphate | cytosol | 2.7.9.1 | CP001107_1_1635 | -